One subsystem of CAG-269_sp944387495 (ParkinsonLab/Chicken_microbiome), a genome-scale metabolic model of an organism or community that the file does not name: 6 reactions and 1 gene.

- NADP + Ethanol <-> H+ + Acetaldehyde + NADPH in the cytosol. Ethanol:NADP+ oxidoreductase (EC 1.1.1.2), encoded by k141_96_3746_1176. KEGG R00746; MetaNetX MNXR95726.
- NADP + Glycerol <-> H+ + NADPH + D-Glyceraldehyde in the cytosol. Glycerol:NADP+ oxidoreductase (EC 1.1.1.2), no gene assigned. KEGG R01041; MetaNetX MNXR95711.
- CoA + NAD + Butanal <-> H+ + NADH + Butyryl-CoA in the cytosol. butanal:NAD+ oxidoreductase (CoA-acylating) (EC 1.2.1.57), encoded by k141_96_3746_1176. KEGG R01172; MetaNetX MNXR96320.
- CoA + NADP + Butanal <-> H+ + NADPH + Butyryl-CoA in the cytosol. butanal:NADP+ oxidoreductase (CoA-acylating) (EC 1.2.1.57), encoded by k141_96_3746_1176. KEGG R01173; MetaNetX MNXR106851.
- NADP + Tryptophol <-> H+ + NADPH + Indoleacetaldehyde in the cytosol. indole-3-ethanol:NADP+ oxidoreductase (EC 1.1.1.2), encoded by k141_96_3746_1176. KEGG R02680; MetaNetX MNXR107662.
- NADP + 6-Hydroxyhexanoate <-> H+ + NADPH + 6-Oxohexanoate in the cytosol. 6-Hydroxyhexanoate:NADP+ oxidoreductase (EC 1.1.1.2), encoded by k141_96_3746_1176. KEGG R05231; MetaNetX MNXR109407.

Subsystem: pyruvate fermentation to butanol I